214675.23.man (O2U/Lepto-Gluc-Metab), a genome-scale metabolic model of an organism or community that the file does not name: subsystems with one or two reactions
The model file names no subsystems; reactions are grouped by the subsystem or pathway that their identifiers have in BiGG, VMH, KEGG or MetaCyc, so a group may be only a fragment of its pathway.
Gene identifiers with a prefix, such as lkm:EFP84_03100, appear to be sequence matches in KEGG and can belong to other species.

Penicillin and cephalosporin biosynthesis
- Cephalosporin C + H2O ⇌ Deacetylcephalosporin C + Acetate + H+ in the cytosol. Cephalosporin-C acetylhdrolase (EC 3.1.1.41), encoded by lkm:EFP84_03100.
- Penam + H2O ⇌ 6-Aminopenicillanate + Carboxylic acid in the cytosol. Penicillin amidohydrolase (EC 3.5.1.11), encoded by lic:LIC_10286.

C5-Branched dibasic acid metabolism
- Itaconate + ATP + CoA ⇌ Itaconyl-CoA + ADP + Phosphate in the cytosol. Itaconate--CoA ligase (ADP-forming) (EC 6.2.1.5), encoded by lil:LA_1101 or lil:LA_1102.

D-Alanine metabolism
- L-Alanine ⇌ D-Alanine in the cytosol. ALAR (EC 5.1.1.1), encoded by lil:LB_317.
- ATP + 2 D-Alanine → ADP + Phosphate + H+ + Ala-Ala in the cytosol. ALAALAr (EC 6.3.2.4), encoded by lil:LA_2058 or ccro:CMC5_022300 or lis:LIL_11428.

Biosynthesis of unsaturated fatty acids
- 3-Oxostearoyl-CoA + NADPH + H+ ⇌ 3-Hydroxystearoyl-CoA + NADP in the cytosol. rxn07573 (EC 1.1.1.-), encoded by gsb:GSUB_07665 or shv:AAT16_01780 or vdi:Vdis_2463 or lul:LPB138_03425 or lil:LA_3484 or lil:LB_082 or lil:LA_0020 or lil:LA_2324 or spoa:EQM13_17665 or lis:LIL_20102 or phc:BBI08_16515 or lis:LIL_20108 or dwd:DSCW_59070 or agu:AS4_34150 or ock:EXM22_00360.

superpathway of (Kdo)2-lipid A biosynthesis
- D-Ribulose5-phosphate ⇌ D-Arabinose5-phosphate in the cytosol. D-Arabinose-5-Phosphate Aldose-Ketose-Isomerase (EC 5.3.1.13), encoded by lil:LA_0046 or bmar:HF888_03850.

superpathway of seleno-compound metabolism
- O-Acetyl-L-serine + Selenide ⇌ Selenocysteine + Acetate in the cytosol. O3-Acetyl-L-serine acetate-lyase (adding hydrogen sulfide) (EC 2.5.1.47), encoded by lil:LA_2097 or lil:LA_1719.

enterobacterial common antigen biosynthesis
- Undecaprenylphosphate + UDP-N-acetylglucosamine ⇌ Undecaprenyl diphospho N-acetyl-glucosamine + UMP in the cytosol. Udp-N-Acetyl-D-Glucosamine:Undecaprenyl-Phosphate N-Acetyl-D-Glucosamine Phosphotransferase (EC 2.7.8.33), encoded by gur:Gura_3046 or lie:LIF_A2654.

Ethylbenzene degradation
- Benzoyl acetyl-CoA + CoA ⇌ Benzoyl-CoA + Acetyl-CoA in the cytosol. R05506 (EC 2.3.1.-, 2.3.1.16), encoded by lis:LIL_11435 or lil:LA_4114.

Polyketide sugar unit biosynthesis
- dTDP-3-oxo-4,6-dideoxy-D-glucose + L-Glutamate ⇌ dTDP-3-amino-3,4,6-trideoxy-D-glucose + 2-Oxoglutarate in the cytosol. Dtdp-3-Amino-3,4,6-Trideoxy-D-Glucose:2-Oxoglutarate Aminotransferase (EC 2.6.1.-), encoded by pvd:CFBP1590__4426 or ag:AAC68680.
- dTDP-3-amino-3,6-dideoxy-D-glucose + 2 S-Adenosyl-L-methionine → dTDP-D-mycaminose + 2 S-Adenosyl-homocysteine + 2 H+ in the cytosol. S-Adenosyl-L-Methionine:Dtdp-3-Amino-3,6-Dideoxy-Alpha-D-Glucopyranose 3-N,N-Dimethyltransferase (EC 2.1.1.235), encoded by samb:SAM23877_5630.

Styrene degradation
- Acrylamide + H2O → Acrylate + NH3 in the cytosol. Acrylamidase (EC 3.5.1.4), encoded by lagg:B0E33_10030 or lil:LA_1333 or fbt:D770_25305.

pyruvate fermentation to acetate and lactate I
- NAD + CoA + Pyruvate ⇌ NADH + CO2 + Acetyl-CoA in the cytosol. Pyruvate Dehydrogenase (EC 1.2.1.-, 1.2.1.M10, 1.2.4.1), encoded by lil:LA_2008 or sen:SACE_4756 or buo:BRPE64_DCDS00160 or lil:LA_2886 or lil:LA_1223 or lil:LA_2115 or lil:LA_2010 or lil:LA_2009.

Biosynthesis of 12-, 14- and 16-membered macrolides
- Abomacetin + S-Adenosyl-homocysteine + H+ ⇌ Erythromycin C + S-Adenosyl-L-methionine in the cytosol. S-Adenosyl-L-Methionine:Erythromycin-C 3''-O-Methyltransferase (EC 2.1.1.254), encoded by sen:SACE_0728.
- Erythromycin B + S-Adenosyl-homocysteine + H+ ⇌ Erythromycin D + S-Adenosyl-L-methionine in the cytosol. S-Adenosyl-L-Methionine:Erythromycin-D 3''-O-Methyltransferase (EC 2.1.1.254), encoded by sen:SACE_0728.

Carbon fixation in photosynthetic organisms
- D-fructose-6-phosphate + Glyceraldehyde3-phosphate ⇌ D-Xylulose5-phosphate + D-Erythrose4-phosphate in the cytosol. Transketolase, Putative (EC 2.2.1.1), encoded by lil:LA_2632 or lil:LA_1585 or lil:LA_3219 or lil:LA_1586.
- D-Erythrose4-phosphate + Glycerone-phosphate ⇌ Sedoheptulose 1,7-bisphosphate in the cytosol. Sedoheptulose 1,7-Bisphosphate D-Glyceraldehyde-3-Phosphate-Lyase (EC 4.1.2.-, 4.1.2.13), encoded by lil:LA_1532.

Caprolactam degradation
- 2-Oxepanone + H2O → 6-Hydroxyhexanoate + H+ in the cytosol. epsilon-Caprolactone lactonohydrolase (EC 3.1.1.-, 3.1.1.17), encoded by psl:Psta_4204.
- N-Cyclohexylformamide + H+ ⇌ Cyclohexyl isocyanide + H2O in the cytosol. N-cyclohexylformamide hydro-lyase (EC 4.2.1.103), encoded by mym:A176_005178 or lie:LIF_A0444.

dTDP-3-acetamido-alpha-D-fucose biosynthesis
- dTDP-4-oxo-6-deoxy-D-glucose ⇌ TDP-3-keto-6-deoxy--alphaD-galactose in the cytosol. Dtdp-4-Dehydro-6-Deoxy-Alpha-D-Glucopyranose:Dtdp-3-Dehydro-6-Deoxy-Alpha-D-Galactopyranose Isomerase (EC 5.3.2.3), encoded by ag:AAS55720.
- dTDP-3-amino-3,6-dideoxy-alpha-D-galactopyranose + 2-Oxoglutarate ⇌ TDP-3-keto-6-deoxy--alphaD-galactose + L-Glutamate in the cytosol. Dtdp-3-Amino-3,6-Dideoxy-Alpha-D-Galactopyranose:2-Oxoglutarate Aminotransferase (EC 2.6.1.90), encoded by ag:AAS55722.

Kdo transfer to lipid IVA III (Chlamydia)
- CMP-KDO + kdo2-lipid iva ⇌ Kdo3-lipid IVA + CMP + H+ in the cytosol. Cmp-3-Deoxy-D-Manno-Oct-2-Ulosonate:(Kdo)2-Lipid Iva 3-Deoxy-D-Manno-Oct-2-Ulosonate Transferase [(2->8) Glycosidic Bond-Forming] (EC 2.4.99.14), encoded by abg:Asbog_01676 or lil:LA_1477 or hhl:Halha_2401.

Lysine degradation
- L-Lysine ⇌ L-beta-Lysine in the cytosol. L-Lysine 2,3-aminomutase (EC 5.4.3.2), encoded by lic:LIC_11303 or lil:LB_298.

Arachidonic acid metabolism
- 15(S)-HPETE + 2 GSH → Oxidized glutathione + 15(S)-HETE + H2O in the cytosol. Glutathione: 15-HPETE oxidoreductase (EC 1.11.1.9), encoded by lic:LIC_13442 or lis:LIL_10968.
- 5(S)-HPETE + 2 GSH → 5-HETE + H2O + Oxidized glutathione in the cytosol. Glutathione: 5-HPETE oxidoreductase (EC 1.11.1.9), encoded by lic:LIC_13442 or lis:LIL_10968.

unsaturated, even numbered fatty acid beta-oxidation
- 3-Hydroxybutanoyl-CoA ⇌ H2O + Crotonyl-CoA in the cytosol. Atech2 (EC 4.2.1.119, 4.2.1.17, 4.2.1.55), encoded by lie:LIF_A2699 or lil:LA_1032 or lis:LIL_10573.

molybdenum cofactor biosynthesis
- Molybdopterin + ATP ⇌ 5'-O-{[({[(5aR,8R,9aR)-2-amino-4-oxo-6-sulfanyl-7-sulfido-3,5,5a,8,9a,10-hexahydro-4H-pyrano[3,2-g]pteridin-8-yl]methoxy}phosphinato)oxy]phosphinato}adenosine + PPi in the cytosol. ATP:molybdopterin adenylyltransferase (EC 2.7.7.75), encoded by rpne:NCTC8284_03738.
- Molybdate + H+ + 5'-O-{[({[(5aR,8R,9aR)-2-amino-4-oxo-6-sulfanyl-7-sulfido-3,5,5a,8,9a,10-hexahydro-4H-pyrano[3,2-g]pteridin-8-yl]methoxy}phosphinato)oxy]phosphinato}adenosine ⇌ Mo-molybdopterin + H2O + AMP in the cytosol. Adenylyl-Molybdopterin:Molybdate Molybdate Transferase (Amp-Forming) (EC 2.10.1.1), encoded by iva:Isova_2221 or aai:AARI_04680.

4-hydroxyphenylacetate degradation
- 4-Hydroxy-2-ketopimelate ⇌ Pyruvate + 4-Oxobutanoate in the cytosol. 4-Hydroxy-2-Oxo-Heptandioate Succinate Semialdehyde-Lyase (Pyruvate-Forming) (EC 4.1.2.-, 4.1.2.52), encoded by mvz:myaer102_12110.

mycinamicin biosynthesis
- Mycinamicin III + S-Adenosyl-L-methionine ⇌ Mycinamicin IV + S-Adenosyl-homocysteine + H+ in the cytosol. S-Adenosyl-L-Methionine:Mycinamicin Iii 3''-O-Methyltransferase (EC 2.1.1.237), encoded by ag:BAA03670.

N-Glycan biosynthesis
- Dolichyl phosphate + H+ + GDP-mannose ⇌ Dolichyl phosphate D-mannose + GDP in the cytosol. GDPmannose:dolichyl-phosphate O-beta-D-mannosyltransferase (EC 2.4.1.83), encoded by aper:A0U91_07295 or mag:amb1082 or fnu:FN1094 or dov:DSCO28_00810.
- UDP-glucose + H+ + Dolichyl phosphate ⇌ Dolichyl beta-D-glucosyl phosphate + UDP in the cytosol. Dolichyl-phosphate beta-glucosyltransferase (EC 2.4.1.117), encoded by ttr:Tter_0104.

Butirosin and neomycin biosynthesis
- NADPH + FMN + H+ ⇌ NADP + FMNH2 in the cytosol. FMN reductase (EC 1.5.1.-, 1.5.1.29, 1.5.1.38), encoded by ter:Tery_3252.
- NAD + FMNH2 ⇌ NADH + FMN + H+ in the cytosol. FMNH2:NAD+ oxidoreductase (EC 1.5.1.-, 1.5.1.29, 1.5.1.39), encoded by lje:BUE77_07795.

Steroid hormone biosynthesis
- Estrone 3-sulfate + H2O → Estrone + Sulfate + H+ in the cytosol. Estrone 3-sulfate sulfohydrolase (EC 3.1.6.1, 3.1.6.2), encoded by vir:X953_15095 or alus:STSP2_02144 or meku:HUW50_24170 or pcay:FRD00_07775.

Naphthalene degradation
- (2-Naphthyl)methanol + NAD ⇌ 2-Naphthaldehyde + NADH + H+ in the cytosol. Alcohol:Nad+ Oxidoreductase (EC 1.1.1.1), encoded by lil:LA_3354 or tpe:Tpen_1516 or lic:LIC_11357 or bxe:Bxe_C1266 or ecas:ECBG_00902 or lil:LA_0325.
- 1-Naphthalenemethanol + NAD ⇌ 1-Naphthaldehyde + NADH + H+ in the cytosol. 1-Hydroxymethylnaphthalene:Nad+ Oxidoreductase (EC 1.1.1.1), encoded by lil:LA_3354 or tpe:Tpen_1516 or lic:LIC_11357 or bxe:Bxe_C1266 or ecas:ECBG_00902 or lil:LA_0325.

Retinol metabolism
- Retinol + NAD ⇌ Retinal + NADH + H+ in the cytosol. Retinol Dehydrogenase (EC 1.1.1.1, 1.1.1.105), encoded by lil:LA_3354 or tpe:Tpen_1516 or lic:LIC_11357 or bxe:Bxe_C1266 or lil:LA_0325.

Butanoate metabolism
- 4-Hydroxybutanoate + Acetyl-CoA ⇌ 4-Hydroxybutyryl-CoA + Acetate in the cytosol. RXN-8889 (EC 2.8.3.-), encoded by tfr:BR63_10070.
- ATP + CoA + Acetoacetate → PPi + AMP + H+ + Acetoacetyl-CoA in the cytosol. Acetoacetate:CoA ligase (AMP-forming) (EC 6.2.1.16), encoded by lic:LIC_12516.

Indole alkaloid biosynthesis
- Secologanin + Tryptamine → Strictosidine + H2O in the cytosol. 3-alpha(S)-Strictosidine tryptamine-lyase (EC 4.3.3.2), encoded by lis:LIL_13471.

superpathway of cytosolic glycolysis (plants), pyruvate dehydrogenase and TCA cycle
- NAD + CoA + 2-Oxoglutarate ⇌ NADH + CO2 + Succinyl-CoA in the cytosol. 2-Oxoglutarate dehydrogenase complex (EC 1.2.1.M9, 1.2.4.2, 1.8.1.4), encoded by lil:LA_2886 or lil:LA_1223 or lil:LA_2115 or lil:LA_1224 or lis:LIL_11146.

Primary bile acid biosynthesis
- (25R)-3alpha,7alpha-Dihydroxy-5beta-cholestanoyl-CoA ⇌ (25S)-3alpha,7alpha-Dihydroxy-5beta-cholestanoyl-CoA in the cytosol. 3alpha,7alpha-dihydroxy-5beta-cholestanoyl-CoA 25-epimerase (EC 5.1.99.4), encoded by lie:LIF_A2534.
- (25R)-3alpha,7alpha,12alpha-Trihydroxy-5beta-cholestan-26-oyl-CoA ⇌ (25S)-3alpha,7alpha,12alpha-Trihydroxy-5beta-cholestan-26-oyl-CoA in the cytosol. 3alpha,7alpha,12alpha-trihydroxy-5beta-cholestan-26-oyl-CoA25-epimerase (EC 5.1.99.4), encoded by lie:LIF_A2534.

Novobiocin biosynthesis
- Descarbamoylnovobiocin + Carbamoylphosphate ⇌ Novobiocin + Phosphate in the cytosol. rxn04588 (EC 2.1.3.12), encoded by ag:AAF67507.

Toluene degradation
- Benzoylsuccinyl-CoA + CoA ⇌ Succinyl-CoA + Benzoyl-CoA in the cytosol. rxn03867 (EC 2.3.1.-, 2.3.1.M17), encoded by gme:Gmet_1528.

Cyanoamino acid metabolism
- L-3-Cyanoalanine + L-Glutamate ⇌ gamma-Glutamyl-beta-cyanoalanine + H2O in the cytosol. (5-Glutamyl)-peptide:amino-acid 5-glutamyltransferase (EC 2.3.2.2), encoded by lil:LA_2105.

Taurine and hypotaurine metabolism
- Taurine + (5-L-Glutamyl)-peptide ⇌ 5-Glutamyl-taurine + Peptide in the cytosol. (5-L-Glutamyl)-Peptide:Taurine 5-Glutamyltransferase (EC 2.3.2.2), encoded by lil:LA_2105.
- ATP + Acetate ⇌ ADP + Acetylphosphate in the cytosol. Acetate Kinase (Ec:2.7.2.1) (EC 2.7.2.15), encoded by achr:C2U31_11105.

Synthesis and degradation of ketone bodies
- HMG-CoA → Acetoacetate + Acetyl-CoA in the cytosol. Hydroxymethylglutaryl Coenzyme A Lyase (EC 4.1.3.4), encoded by lis:LIL_12869.
- Acetoacetate + Succinyl-CoA ⇌ Succinate + Acetoacetyl-CoA in the cytosol. Succinyl-Coa:Acetoacetate Coa-Transferase (EC 2.8.3.5), encoded by lil:LA_1424.

Aminoacyl-tRNA biosynthesis
- Glu-tRNA(Gln) + H2O + ATP + L-Glutamine ⇌ Gln-tRNA(Gln) + ADP + Phosphate + L-Glutamate + H+ in the cytosol. Glu-Trna(Gln):L-Glutamine Amido-Ligase(Adp-Forming) (EC 6.3.5.7), encoded by lil:LA_2508 or lil:LA_0256 or lil:LA_2507.
- Asn-tRNA(Asn) + ADP + Phosphate + L-Glutamate + 2 H+ ⇌ Asp-tRNA(Asn) + H2O + ATP + L-Glutamine in the cytosol. Asp-tRNA(Asn):L-glutamine amido-ligase (ADP-forming) (EC 6.3.5.6), encoded by lil:LA_2508 or lil:LA_0256 or lil:LA_2507.

beta-alanine biosynthesis II
- ATP + CoA + Propionate → PPi + AMP + H+ + Propionyl-CoA in the cytosol. Propionate--Coa Ligase (EC 6.2.1.1, 6.2.1.17), encoded by lic:LIC_13404.

cyanate degradation
- H+ + H2CO3 ⇌ H2O + CO2 in the cytosol. Carbonic acid hydro-lyase (EC 4.2.1.1), encoded by lil:LA_0579.

benzoyl-CoA degradation I (aerobic)
- NADPH + O2 + H+ + Benzoyl-CoA → 2,3-Dihydro-2,3-dihydroxybenzoyl-CoA + H2O + NADP in the cytosol. Benzoyl-Coa,Nadph:Oxygen Oxidoreductase (2,3-Hydroxylating) (EC 1.14.12.21, 1.14.13.208), encoded by azr:CJ010_18915.

S-methyl-5'-thioadenosine degradation III
- H2O + H+ + 5-Methylthioadenosine ⇌ 5'-Deoxy-5'-methylthioinosine + NH3 in the cytosol. S-Methyl-5'-Thioadenosine Amidohydrolase (EC 3.5.4.31), encoded by lic:LIC_10270.

Biosynthesis of type II polyketide products
- Plicamycin → 4'-keto-mithramycin + 2 H+ in the cytosol. R09354, encoded by ag:CAK50787.

glycerol degradation V
- Glycerone + Phosphoenolpyruvate → Pyruvate + Glycerone-phosphate in the cytosol. Phosphoenolpyruvate:glycerone phosphotransferase (EC 2.7.1.121), encoded by arca:HC352_05765.

Ether lipid metabolism
- Plasmenylethanolamine + H2O ⇌ 2-Acyl-1-(1-alkenyl)-sn-glycero-3-phosphate + H+ + Aminoethanol in the cytosol. R07385 (EC 3.1.4.4), encoded by fsi:Flexsi_0525 or wpi:WP0454.

Glycosphingolipid biosynthesis - ganglio series
- GM2 + H2O ⇌ N-Acetyl-beta-D-galactosamine + GM3 in the cytosol. N-Acetyl-D-galactosaminyl-(N-acetylneuraminyl)-D-galactosyl-D- glucosylceramide N-acetylhexosaminohydrolase (EC 3.2.1.52), encoded by ark:D6B99_12610.

L-proline biosynthesis II (from arginine)
- H2O + 2 H+ + Citrulline → CO2 + NH3 + Ornithine in the cytosol. Citrullinase (EC 3.5.1.20), no gene assigned.

aldoxime degradation
- H2O + Nicotinamide → NH3 + Niacin in the cytosol. Nicotinamidase (EC 3.5.1.19, 3.5.1.4), no gene assigned.

iron reduction and absorption
- 2 Fe2+ [extracellular] → 2 Fe2+ [cytosol]. RXN-9458.ce, no gene assigned.

L-leucine degradation I
- NAD + CoA + 4MOP → Isovaleryl-CoA + NADH + CO2 in the cytosol. 4-Methyl-2-Oxopentanoate:Nad+ Oxidoreductase (Coa-Mehtylpropanoylating) (EC 1.2.1.25), no gene assigned.

(aminomethyl)phosphonate degradation
- H2O + PPi → 2 Phosphate + H+ in the cytosol. Diphosphate Phosphohydrolase (EC 3.6.1.1), no gene assigned.